EMBL GEMs Bacillus pumilus SH B9, a genome-scale metabolic model of Bacillus pumilus SH B9: subsystems with one or two reactions
The model file names no subsystems; reactions are grouped by the subsystem or pathway that their identifiers have in BiGG, VMH, KEGG or MetaCyc, so a group may be only a fragment of its pathway.

Ubiquinone and other terpenoid-quinone biosynthesis
- 2-Oxoglutarate + H+ + Isochorismate → 2-Succinyl-6-hydroxy-2,4-cyclohexadiene-1-carboxylate + CO2 + Pyruvate in the cytosol. 2 succinyl 6 hydroxy 2 4 cyclohexadiene 1 carboxylate synthase (EC 2.2.1.9, 2.5.1.64, 4.1.1.71), encoded by WP_061409251.1.

Carbohydrate Metabolism
- (S)-2-Acetolactate + H+ → CO2 + R Acetoin in the cytosol. Acetolactate decarboxylase (EC 4.1.1.5), encoded by WP_058013511.1.

Vitamins & Cofactor Biosynthesis
- Acyl carrier protein + H2O → Apoprotein + H+ + Pantetheine 4'-phosphate in the cytosol. [acyl-carrier-protein] phosphodiesterase (EC 3.1.4.14), encoded by WP_034283819.1 or WP_058013735.1.

Vitamins and Cofactor Biosynthesis
- CoA + H2O → 2 H+ + Pantetheine 4'-phosphate + Adenosine 3',5'-bisphosphate in the cytosol. Acyl Carrier Protein Synthase (EC 3.6.1.-), encoded by WP_061410092.1.
- D-4'-Phosphopantothenate + CTP + L-Cysteine → N-((R)-4-Phosphopantothenoyl)-L-cysteine + CDP + H+ + Phosphate in the cytosol. Phosphopantothenate-cysteine ligase (EC 6.3.2.5), encoded by WP_061407782.1.

Propanoate metabolism
- ATP + CoA + Propionate (n-C3:0) → AMP + Propanoyl-CoA + Diphosphate in the cytosol. Acetyl-CoA synthase (propionate) (EC 6.2.1.17), encoded by WP_058015048.1 or WP_061408084.1.
- ATP + Bicarbonate + Propanoyl-CoA → ADP + H+ + (S)-Methylmalonyl-CoA + Phosphate in the cytosol. Propionyl-CoA carboxylase (EC 6.4.1.3), encoded by WP_081106450.1 or WP_081106493.1.

Alternate Carbon, Butanediol Metabolism
- CoA + NAD+ + R Acetoin → Acetaldehyde + Acetyl-CoA + H+ + NADH in the cytosol. Acetoin dehydrogenase, encoded by (WP_012010911.1 and WP_061409135.1 and WP_061409138.1) or (WP_058015401.1 and WP_061406838.1 and WP_061406840.1 and WP_061406842.1).

Pyruvate Met
- Acetyl phosphate + H2O → Acetate + H+ + Phosphate in the cytosol. Acylphosphatase (2) (EC 3.6.1.7), encoded by WP_081106431.1.

Purine metabolism (De novo)
- 5-amino-1-(5-phospho-D-ribosyl)imidazole + ATP + CO2 + H2O → 5-amino-1-(5-phospho-D-ribosyl)imidazole-4-carboxylate + ADP + 2 H+ + Phosphate in the cytosol. Phosphoribosylaminoimidazole carboxylase  ATP dependent, encoded by WP_061406992.1 and WP_061410215.1.

Stickland Reaction
- 2-Oxoglutarate + D-Alanine ⇌ D-Glutamate + Pyruvate in the cytosol. D-alanine transaminase (EC 2.6.1.21), encoded by WP_061407239.1.

Redox Metabolism
- Formaldehyde + H2O + NAD+ → Formate + 2 H+ + NADH in the cytosol. Aldehyde dehydrogenase  formaldehyde  NAD (EC 1.2.1.46), encoded by WP_058014905.1.

Ubiquinone Biosynthesis
- 2-Demethylmenaquinone 8 + S-Adenosyl-L-methionine + H+ → S-Adenosyl-L-homocysteine + Menaquinol 8 in the cytosol. S-adenosylmethione:2-demthylmenaquinone methyltransferase (menaquinone 8), no gene assigned.

Sulfur metabolism
- Adenosine 5'-phosphosulfate + Reduced thioredoxin → AMP + 2 H+ + Sulfite + Oxidized thioredoxin in the cytosol. Adenosine 5'-phosphosulfate reductase; (EC 1.8.4.10), encoded by WP_003211029.1.
- 2 Reduced glutathione + Thiosulfate ⇌ Oxidized glutathione + Hydrogen sulfide + Sulfite in the cytosol. Thiosulfate Reductase (EC 2.8.1.3), no gene assigned.

ATP-driven transport
- ATP [cytosol] + H2O [cytosol] + L-Arginine [extracellular space] → ADP [cytosol] + L-Arginine [cytosol] + H+ [cytosol] + Phosphate [cytosol]. L-arginine transport via ABC system (EC 3.6.3.21), encoded by WP_003215712.1 and WP_012010505.1 and WP_061408487.1.

Aromatic Compound degradation
- NAD+ + Benzyl alcohol ⇌ H+ + NADH + Benzaldehyde in the cytosol. Benzyl alcohol dehydrogenase (EC 1.1.1.90), encoded by WP_061407435.1.
- H2O + NAD+ + Benzaldehyde → 2 H+ + NADH + Benzoate in the cytosol. Benzaldehyde dehydrogenase (EC 1.2.1.29), encoded by WP_061406690.1.

Cellulose Metabolism
- 2 H2O + Cellulose (n=6 repeating units) → 3 Cellobiose in the cytosol. Celluase, no gene assigned.

Other function
- Choline + FAD → Betaine aldehyde + FADH2 in the cytosol. Choline dehydrogenase  FAD dependent (EC 1.1.99.1), encoded by WP_058013861.1.

Alternate Carbon and Nitrogen source, Amines and Polyamines Metabolism
- H2O + Choline sulfate → Choline + H+ + Sulfate in the cytosol. CHOLINE-SULFATASE-RXN (EC 3.1.6.6), encoded by WP_061407095.1.

Other Amino Acid Metabolism
- D-Alanine + H2O + O2 → Hydrogen peroxide + Ammonium + Pyruvate in the cytosol. D amino acid oxidase (EC 1.4.3.3), encoded by WP_061407369.1.

Folate biosynthesis
- Dihydroneopterin → Glycolaldehyde + 2 Amino 4 hydroxy 6 hydroxymethyl 7 8 dihydropteridine in the cytosol. Dihydroneopterin aldolase, encoded by WP_081042369.1.

Riboflavin metabolism
- GTP + 3 H2O → Formate + 2 H+ + Diphosphate + 2 5 Diamino 6 hydroxy 4 5 phosphoribosylamino pyrimidine in the cytosol. GTP cyclohydrolase II, encoded by WP_012011730.1 or WP_081042313.1.
- H+ + H2O + 2 5 Diamino 6 hydroxy 4 5 phosphoribosylamino pyrimidine → 5-Amino-6-(5'-phosphoribosylamino)uracil + Ammonium in the cytosol. Diaminohydroxyphosphoribosylaminopyrimidine deaminase, encoded by WP_061410011.1.

Fructose and mannose metabolism
- D-Fructose 1-phosphate ⇌ Dihydroxyacetone phosphate + D-Glyceraldehyde in the cytosol. D Fructose 1 phosphate D glyceraldehyde 3 phosphate lyase (EC 4.1.2.13), encoded by WP_061409865.1.
- NAD+ + D-Sorbitol → D-Fructose + H+ + NADH in the cytosol. D sorbitol dehydrogenase  D fructose producing (EC 1.1.1.15), encoded by WP_061407460.1.

Methane metabolism
- Formate + NAD+ → CO2 + NADH in the cytosol. Formate dehydrogenase (EC 1.2.1.2), encoded by WP_058013484.1 and WP_061408172.1.

Energy Metabolism
- 2 Fe3+ [extracellular space] + Ubiquinol [cytosol] → 2 Fe2+ [extracellular space] + 2 H+ [extracellular space] + Ubiquinone [cytosol]. Quinon:iron(III) oxidoreductase, no gene assigned.

Putative Transporters
- D-Galactarate [extracellular space] + H+ [extracellular space] ⇌ D-Galactarate [cytosol] + H+ [cytosol]. D-galactarte transport via proton symport, reversible, encoded by WP_061406694.1.
- D-Glucarate [extracellular space] + H+ [extracellular space] ⇌ D-Glucarate [cytosol] + H+ [cytosol]. D-glucarate transport via proton symport, reversible, encoded by WP_061406694.1.

One carbon pool by folate
- 5,6,7,8-Tetrahydrofolate + S Aminomethyldihydrolipoylprotein → 5,10-Methylenetetrahydrofolate + Ammonium + Dihydrolipolprotein in the cytosol. Glycine cleavage complex (EC 2.1.2.10), encoded by WP_061408547.1 or (WP_003213614.1 and WP_061408547.1).

Calvin cycle/Pentose phosphate pathway
- (R)-S-Lactoylglutathione ⇌ Reduced glutathione + Methylglyoxal in the cytosol. Glyoxalase I; Ni-dependent (EC 4.4.1.5), encoded by WP_012011694.1.

Tyrosine metabolism
- 2-Hydroxyhepta-2-4-dienedioate ⇌ 2-Oxohept-3-ene-1,7-dioate in the cytosol. 2-hydroxyhepta-2,4-diene-1,7-dioate isomerase, encoded by WP_058014351.1.

Terpenoid backbone biosynthesis
- Hydroxymethylglutaryl CoA → Acetoacetate + Acetyl-CoA in the cytosol. Hydroxymethylglutaryl-CoA lyase (EC 4.1.3.4), encoded by WP_061408091.1.

ICIT transport
- H+ [extracellular space] + Isocitrate [extracellular space] ⇌ H+ [cytosol] + Isocitrate [cytosol]. Isocitrate transport inout via proton symport, encoded by WP_058015708.1.

Central Metabolism
- Myo-Inositol + NAD+ → H+ + NADH + 2-Inosose in the cytosol. Inositol 2-dehydrogenase (EC 1.1.1.18), encoded by WP_061406674.1.

Channel-type facilitator
- Potassium [cytosol] + H+ [extracellular space] → H+ [cytosol] + Potassium [extracellular space]. Potassium transport out via proton antiport, encoded by WP_003213369.1 or WP_012011105.1 or WP_034620105.1 or WP_058013795.1 or WP_058013796.1 or WP_061409475.1.

Laminarine Metabolism
- 14 H2O + Laminarin (n=30 repeat units, beta -1,3 glc) → 15 Laminaribiose in the extracellular space. Laminarinase (extracellular), encoded by WP_058015411.1.

Inositol phosphate metabolism
- D-Glucose 6-phosphate → 1D-myo-Inositol 1-phosphate in the cytosol. Myo Inositol 1 phosphate synthase (EC 5.5.1.4), no gene assigned.

1 2 Propanediol Catabolism
- CoA + NAD+ + Propanal ⇌ H+ + NADH + Propanoyl-CoA in the cytosol. Methylmalonate-semialdehyde dehydrogenase (propanol) (EC 1.2.1.87), encoded by WP_061408022.1.

Inositol Metabolism
- CoA + Malonate semialdehyde + NAD+ → Acetyl-CoA + CO2 + NADH in the cytosol. Methylmalonate-semialdehyde dehydrogenase (malonic semialdehyde) (EC 1.2.1.27), encoded by WP_061408022.1.

Biomass and maintenance functions
- ATP + H2O → ADP + H+ + Phosphate in the cytosol. Nucleoside-triphosphatase (ATP) (EC 3.6.4.9), encoded by WP_034620893.1 or WP_061407794.1 or WP_061408626.1.
- ATP + H2O → ADP + H+ + Phosphate in the cytosol. ATP maintenance requirement (EC 3.6.1.15, 3.6.1.3, 3.6.1.5), spontaneous (no gene).

Photorespiration/Glyoxylate Degredation
- H+ + Oxalate → CO2 + Formate in the cytosol. Oxalate decarboxylase (EC 4.1.1.2), encoded by WP_003216877.1 or WP_058013751.1 or WP_061407145.1.

TCA cycle
- ATP + Bicarbonate + Pyruvate → ADP + H+ + Oxaloacetate + Phosphate in the cytosol. Pyruvate carboxylase (EC 6.4.1.1), encoded by WP_058015595.1 or WP_061407702.1.
- NAD+ + Dihydrolipoamide → H+ + NADH + Lipoamide in the cytosol. Pyruvate dehydrogenase (dihydrolipoamide dehydrogenase) reversible (EC 1.8.1.4), encoded by WP_058015026.1.

Gluconeogenesis
- H+ + Pyruvate + Lipoamide → CO2 + S-Acetyldihydrolipoamide in the cytosol. Pyruvate dehydrogenase (lipoamide) (EC 1.2.4.1), no gene assigned.
- CoA + S-Acetyldihydrolipoamide ⇌ Acetyl-CoA + Dihydrolipoamide in the cytosol. Pyruvate dehydrogenase (dihydrolipoamide) reversible (EC 2.3.1.12), no gene assigned.

NAD Metabolism
- Phosphate + N Ribosylnicotinamide C11H15N2O5 ⇌ H+ + Nicotinamide + Alpha-D-Ribose 1-phosphate in the cytosol. Purine nucleoside phosphorylase (EC 2.4.2.1), encoded by WP_012010274.1 or WP_058014768.1.

Raffinose Metabolism
- H2O + Raffinose → D-Fructose + Melibiose in the cytosol. Raffinose hydrolyzing enzyme (EC 3.2.1.26), encoded by WP_061409947.1.

Nucleotides
- ATP + H+ + Sulfate → Adenosine 5'-phosphosulfate + Diphosphate in the cytosol. Sulfate adenylyltransferase (EC 2.7.7.4), encoded by WP_058014030.1.

Secondary transporters
- H+ [extracellular space] + D-Sorbitol [extracellular space] → H+ [cytosol] + D-Sorbitol [cytosol]. D sorbitol transport in via proton symport, encoded by WP_061408184.1.

SUCC transport
- ATP [cytosol] + H2O [cytosol] + Succinate [extracellular space] → ADP [cytosol] + H+ [cytosol] + Phosphate [cytosol] + Succinate [cytosol]. Succinate transport via ABC system, encoded by WP_058015375.1.

Lipopolysaccharide biosynthesis
- DTDP-L-rhamnose + NADP+ ⇌ DTDP-4-dehydro-6-deoxy-L-mannose + H+ + NADPH in the cytosol. DTDP-4-dehydrorhamnose reductase (EC 1.1.1.133), encoded by WP_058013416.1.

Cofactor and Prosthetic Group Metabolism
- Hydrogen peroxide + Reduced thioredoxin → 2 H2O + Oxidized thioredoxin in the cytosol. Hydrogen peroxide reductase (thioredoxin) (EC 1.11.1.16), encoded by (WP_007501629.1 and WP_012009346.1) or (WP_034663973.1 and WP_060699232.1).

Thiamine metabolism
- H2O + Thiamin → 4-Amino-5-hydroxymethyl-2-methylpyrimidine + 4-Methyl-5-(2-hydroxyethyl)-thiazole + H+ in the cytosol. Thiaminase (EC 3.5.99.2), encoded by WP_061407363.1.

Tryptophan metabolism
- 2-Oxoglutarate + L-Tryptophan ⇌ L-Glutamate + Indolepyruvate in the cytosol. Tryptophan transaminase (EC 2.6.1.27), encoded by WP_058014305.1 or WP_061406462.1.

Aminosugar metabolism
- H2O + UDP-N-acetyl-D-glucosamine → N-Acetyl-D-mannosamine + H+ + UDP in the cytosol. UDP-N-acetyl-D-glucosamine 2-epimerase (Hydrolysis) (EC 5.1.3.7), encoded by WP_058013543.1.

UREA CYCLE
- 2 H+ + H2O + Urea → CO2 + 2 Ammonium in the cytosol. Urease (EC 3.5.1.5), no gene assigned.

Xylan Metabolism
- H2O + Xylan (12 backbone units, 3 glcur side chain) → Xylan (4 backbone units, 1 glcur side chain) + Xylan (8 backbone units, 2 glcur side chain) in the extracellular space. Xylanase (endo-acting) (extracellular), encoded by WP_058013971.1.
- H2O + Xylan (8 backbone units, 2 glcur side chain) → 2 Xylan (4 backbone units, 1 glcur side chain) in the extracellular space. Xylanase (endo-acting) (extracellular), encoded by WP_058013971.1.